Phosphatidylethanolamine Biosynthesis PE(22:6(5Z,7Z,10Z,13Z,16Z,19Z)-OH(4)/20:0) (SMP0127610, PW129229)

Organism: Homo sapiens
Category: Metabolic

Description
Phosphatidylethanolamines (PE) are a class of phospholipids that incorporate a phosphoric acid headgroup into a diacylglycerol backbone. They are the second most abundant phospholipid in eukaryotic cell membranes, and contrary to phosphatidylcholine, it is concentrated with phosphatidylserine in the cell membrane's inner leaflet. In Homo sapiens, there exist two phosphatidylethanolamine biosynthesis pathways. In the visualization, all enzymes that are dark green in colour are membrane-localized. The first pathway synthesizes phosphatidylethanolamine from ethanolamine via the Kennedy pathway. First, the cytosol-localized enzyme choline/ethanolamine kinase catalyzes the conversion of choline into phosphocholine. Second, choline-phosphate cytidylyltransferase, localized to the endoplasmic reticulum membrane, catalyzes the conversion of phosphocholine to CDP-choline. Last, choline/ethanolaminephosphotransferase catalyzes phosphatidylcholine biosynthesis from CDP-choline. It requires either magnesium or manganese ions as cofactors. Phosphatidylethanolamine is also synthesized from phosphatidylserine at the mitochondrial inner membrane by phosphatidylserine decarboxylase. Phosphatidylserine, itself, is synthesized using a base-exchange reaction with phosphatidylcholine. This reaction is catalyzed by phosphatidylserine synthase which is located in the endoplasmic reticulum membrane.

Proteins
Choline/ethanolamine kinase (CHKB, Q9Y259); Ethanolamine-phosphate cytidylyltransferase (PCYT2, Q99447); PhosphatidylSerine SYnthase; Choline/EthanolaminePhosphoTransferase

Genes in the diagram
CHKA, PTDSS1, PISD, CEPT1

Metabolites
Adenosine diphosphate; Adenosine triphosphate; Carbon dioxide; CDP-ethanolamine; Choline; Cytidine monophosphate; Cytidine triphosphate; Ethanolamine; Hydrogen Ion; L-Serine; O-Phosphoethanolamine; Phosphatidylcholine; Pyrophosphate

Reactions among these elements
1. Ethanolamine + Adenosine triphosphate => O-Phosphoethanolamine + Adenosine diphosphate + Hydrogen Ion; catalyst: Choline/ethanolamine kinase (CHKA)
2. Cytidine triphosphate + O-Phosphoethanolamine => Pyrophosphate + CDP-ethanolamine; catalyst: Ethanolamine-phosphate cytidylyltransferase (PCYT2)

References
PMID 22791820, PMID 10893425, PMID 19915674, PMID 1618328, PMID 16554811, PMID 15489334, PMID 9083101, PMID 14702039